ML_bin_33_pep (JianfengLiu1/Biohydrogen_GEMs_iMeta): Galactose metabolism
Organism: an organism or community that the file does not name
3 reactions and 2 genes.
The model file names no subsystems; reactions are grouped by the subsystem or pathway that their identifiers have in BiGG, VMH, KEGG or MetaCyc, so a group may be only a fragment of its pathway.

1. CT6PT
   CTP + D-Tagatose 6-phosphate → CDP + H+ + D-Tagatose 1,6-biphosphate  (cytosol)
   Genes: ML_bin_33_GM001535

2. Aldose 1-epimerase (galactose) (GALM2), EC 5.1.3.3
   Beta D-Galactose → D-Galactose  (cytosol)
   Genes: ML_bin_33_GM001201

3. UT6PT
   D-Tagatose 6-phosphate + UTP → H+ + D-Tagatose 1,6-biphosphate + UDP  (cytosol)
   Genes: ML_bin_33_GM001535